AGORA2 Enterococcus faecium VRE 84: Drug metabolism
Organism: Enterococcus faecium VRE 84
174 reactions and 3 genes.

- 1-hydroxy S-ibuprofen-glucuronide + H2O → 1-hydroxy S-ibuprofen + D-glucuronate + H+ in the cytosol. 1-hydroxy S-ibuprofen beta-glucuronidase, encoded by 1157475.3.1943_56.peg.
- 1-OH-midazolam-glucuronide + H2O → 1-OH-midazolam + D-glucuronate in the cytosol. 1-OH-midazolam-glucuronide beta-glucuronidase, encoded by 1157475.3.1943_56.peg.
- 2-hydroxy-atorvastatin-acyl-glucuronide + H2O → 2-hydroxy-atorvastatin-acid / ortho-hydroxy-atorvastatin acid + D-glucuronate + H+ in the cytosol. 2-hydroxy-atorvastatin-acyl-glucuronide beta-glucuronidase, encoded by 1157475.3.1943_56.peg.
- 2-hydroxy-atorvastatin-lactone-glucuronide + H2O → 2-hydroxy-atorvastatin-lactone / ortho-hydroxy-atorvastatin lactone + D-glucuronate in the cytosol. 2-hydroxy-atorvastatin-lactone-glucuronide beta-glucuronidase, encoded by 1157475.3.1943_56.peg.
- 2-hydroxy S-ibuprofen-glucuronide + H2O → 2-hydroxy-S-ibuprofen + D-glucuronate + H+ in the cytosol. 2-hydroxy-S-ibuprofen beta-glucuronidase, encoded by 1157475.3.1943_56.peg.
- 2-Hydroxy Carbamazepine Glucuronide + H2O → 2-Hydroxycarbamazepine + D-glucuronate in the cytosol. 2-Hydroxy Carbamazepine Glucuronide beta-glucuronidase, encoded by 1157475.3.1943_56.peg.
- 2-Hydroxymetronidazole Glucuronide + H2O → 2-Hydroxymetronidazole + D-glucuronate in the cytosol. 2-Hydroxymetronidazole Glucuronide beta-glucuronidase, encoded by 1157475.3.1943_56.peg.
- 3-hydroxy S-ibuprofen-glucuronide + H2O → 3-hydroxy S-ibuprofen + D-glucuronate + H+ in the cytosol. 3-hydroxy S-ibuprofen beta-glucuronidase, encoded by 1157475.3.1943_56.peg.
- 3-Hydroxy Carbamazepine Glucuronide + H2O → 3-Hydroxycarbamazepine + D-glucuronate in the cytosol. 3-Hydroxy Carbamazepine Glucuronide beta-glucuronidase, encoded by 1157475.3.1943_56.peg.
- 3-Hydroxydesloratadine Glucuronide + H2O → 3-Hydroxydesloratadine + D-glucuronate in the cytosol. 3-Hydroxydesloratadine Glucuronide beta-glucuronidase, encoded by 1157475.3.1943_56.peg.
- 3-Hydroxy N-Desethylamiodarone Glucuronide (3-Hydroxy_MDEA_Glc) (M15) + H2O → 3-Hydroxy N-Desethylamiodarone (3-Hydroxy_MDEA) (M8) + D-glucuronate in the cytosol. 3-Hydroxy N-Desethylamiodarone Glucuronide (3-Hydroxy_MDEA_Glc) (M15) beta-glucuronidase, encoded by 1157475.3.1943_56.peg.
- 3-Hydroxymorphinan O-Glucuronide + H2O → 3-Hydroxymorphinan + D-glucuronate in the cytosol. 3-Hydroxymorphinan O-Glucuronide beta-glucuronidase, encoded by 1157475.3.1943_56.peg.
- 4-Dehydroxytempol 1-O-Glucuronide + H2O → 4-Dehydroxytempol + D-glucuronate + H+ in the cytosol. 4-Dehydroxytempol 1-O-Glucuronide beta-glucuronidase, encoded by 1157475.3.1943_56.peg.
- 4-OH-midazolam-glucuronide + H2O → 4-OH-midazolam + D-glucuronate in the cytosol. 4-OH-midazolam-glucuronide beta-glucuronidase, encoded by 1157475.3.1943_56.peg.
- 4-Hydroxydiclofenac Glucuronide + H2O → 4-Hydroxydiclofenac + D-glucuronate + H+ in the cytosol. 4-Hydroxydiclofenac Glucuronide beta-glucuronidase, encoded by 1157475.3.1943_56.peg.
- 4-Hydroxybenzyl Ketoprofen Glucuronide + H2O → 4-Hydroxybenzyl Ketoprofen + D-glucuronate + H+ in the cytosol. 4-Hydroxybenzyl Ketoprofen Glucuronide beta-glucuronidase, encoded by 1157475.3.1943_56.peg.
- 4-Hydroxy Levamisole Glucuronide + H2O → 4-Hydroxy Levamisole (M1) + D-glucuronate in the cytosol. 4-Hydroxy Levamisole Glucuronide beta-glucuronidase, encoded by 1157475.3.1943_56.peg.
- 4-Hydroxymethamphetamine Glucuronide + H2O → 4-Hydroxymethamphetamine + D-glucuronate + H+ in the cytosol. 4-Hydroxymethamphetamine Glucuronide beta-glucuronidase, encoded by 1157475.3.1943_56.peg.
- 4-Hydroxypropranolol Glucuronide + H2O → 4-Hydroxypropanolol + D-glucuronate in the cytosol. 4-Hydroxypropranolol Glucuronide beta-glucuronidase, encoded by 1157475.3.1943_56.peg.
- 4-Hydroxy Triazolam Glucuronide + H2O → 4-Hydroxytriazolam + D-glucuronate in the cytosol. 4-Hydroxy Triazolam Glucuronide beta-glucuronidase, encoded by 1157475.3.1943_56.peg.
- 4-Hydroxyvoriconazole Glucuronide + H2O → 4-Hydroxyvoriconazole + D-glucuronate + H+ in the cytosol. 4-Hydroxyvoriconazole Glucuronide beta-glucuronidase, encoded by 1157475.3.1943_56.peg.
- 5-hydroxy-fluvastatin-glucuronide + H2O → 5-hydroxy-fluvastatin + D-glucuronate in the cytosol. 5-hydroxy-fluvastatin-glucuronide beta-glucuronidase, encoded by 1157475.3.1943_56.peg.
- 5-Hydroxy-Sulfapyridine-O-Glucuronide + H2O → 5-Hydroxy-Sulfapyridine + D-glucuronate + H+ in the cytosol. 5-Hydroxy-Sulfapyridine-O-Glucuronide beta-glucuronidase, encoded by 1157475.3.1943_56.peg.
- 6-beta-OH-gliclazide-glucuronide + H2O → 6-beta-OH-gliclazide + D-glucuronate in the cytosol. 6-beta-OH-gliclazide-glucuronide beta-glucuronidase, encoded by 1157475.3.1943_56.peg.
- 6-hydroxy-fluvastatin-glucuronide + H2O → 6-hydroxy-fluvastatin + D-glucuronate in the cytosol. 6-hydroxy-fluvastatin-glucuronide beta-glucuronidase, encoded by 1157475.3.1943_56.peg.
- 7-beta-OH-gliclazide-glucuronide + H2O → 7-beta-OH-gliclazide + D-glucuronate in the cytosol. 7-beta-OH-gliclazide beta-glucuronidase, encoded by 1157475.3.1943_56.peg.
- 7-hydroxy-Efavirenz Glucuronide + H2O → 7-hydroxy-Efavirenz + D-glucuronate + H+ in the cytosol. 7-hydroxy-Efavirenz Glucuronide beta-glucuronidase, encoded by 1157475.3.1943_56.peg.
- 8,14-Dihydroxyefavirenz Glucuronide + H2O → 8,14-Dihydroxyefavirenz + D-glucuronate + H+ in the cytosol. 8 14-Dihydroxyefavirenz Glucuronide beta-glucuronidase, encoded by 1157475.3.1943_56.peg.
- 8-hydroxy-Efavirenz Glucuronide + H2O → 8-hydroxy-Efavirenz + D-glucuronate + H+ in the cytosol. 8-hydroxy-Efavirenz Glucuronide beta-glucuronidase, encoded by 1157475.3.1943_56.peg.
- Acetaminophen glucuronide + H2O → acetaminophen/ paracetamol + D-glucuronate in the cytosol. Acetaminophen glucuronide beta-glucuronidase, encoded by 1157475.3.1943_56.peg.
- Acetaminophen Glucuronide + H2O → acetaminophen/ paracetamol + D-glucuronate in the cytosol. Acetaminophen Glucuronide beta-glucuronidase, encoded by 1157475.3.1943_56.peg.
- Acetyl 4-Aminobenzoylglycine Glucuronide + H2O → Acetyl 4-Aminobenzoylglycine + D-glucuronate in the cytosol. Acetyl 4-Aminobenzoylglycine Glucuronide beta-glucuronidase, encoded by 1157475.3.1943_56.peg.
- 4-Hydroxyalprazolam Glucuronide + H2O → 4-Hydroxyalprazolam + D-glucuronate in the cytosol. 4-Hydroxyalprazolam Glucuronide beta-glucuronidase, encoded by 1157475.3.1943_56.peg.
- Alpha-Hydroxyalprazolam Glucuronide + H2O → Alpha-Hydroxyalprazolam + D-glucuronate in the cytosol. Alpha-Hydroxyalprazolam Glucuronide beta-glucuronidase, encoded by 1157475.3.1943_56.peg.
- Desmethylalfentanil Glucuronide (AM14 Glucuronide) + H2O → Desmethylalfentanil (AM14) + D-glucuronate + H+ in the cytosol. Desmethylalfentanil Glucuronide (AM14 Glucuronide) beta-glucuronidase, encoded by 1157475.3.1943_56.peg.
- AM1c-glucuronide (cyclosporine) + H2O → AM1c (cyclosporine) + D-glucuronate in the cytosol. AM1c-glucuronide (cyclosporine) beta-glucuronidase, encoded by 1157475.3.1943_56.peg.
- N-(4-Hydroxyphenyl)Propanamide Glucuronide (AM5 Glucuronide) + H2O → N-(4-Hydroxyphenyl)Propanamide (AM5) + D-glucuronate + H+ in the cytosol. N-(4-Hydroxyphenyl)Propanamide Glucuronide (AM5 Glucuronide) beta-glucuronidase, encoded by 1157475.3.1943_56.peg.
- Desmethylnoralfentanil Glucuronide (AM6 Glucuronide) + H2O → Desmethylnoralfentanil (AM6) + D-glucuronate + H+ in the cytosol. Desmethylnoralfentanil Glucuronide (AM6 Glucuronide) beta-glucuronidase, encoded by 1157475.3.1943_56.peg.
- Carboxylamiodarone Glucuronide (M19) + H2O → Carboxylamiodarone (M12) + D-glucuronate + H+ in the cytosol. Carboxylamiodarone Glucuronide (M19) beta-glucuronidase, encoded by 1157475.3.1943_56.peg.
- Amiodarone Glucuronide (M16) + H2O → Amiodarone + D-glucuronate + H+ in the cytosol. Amiodarone Glucuronide (M16) beta-glucuronidase, encoded by 1157475.3.1943_56.peg.
- Amantadine M6 Glucuronide + H2O → Oxidation Product Of M3 M6 + D-glucuronate in the cytosol. Amantadine M6 Glucuronide beta-glucuronidase, encoded by 1157475.3.1943_56.peg.
- 4-Aminobenzoylglycine Glucuronide + H2O → 4-Aminobenzoylglycine + D-glucuronate in the cytosol. 4-Aminobenzoylglycine Glucuronide beta-glucuronidase, encoded by 1157475.3.1943_56.peg.
- atorvastatin-acyl-glucuronide / G2 → atorvastatin-lactone + D-glucuronate in the cytosol. atorvastatin-acyl-glucuronide / G2 beta-glucuronidase, encoded by 1157475.3.1943_56.peg.
- atorvastatin-ether-glucuronide -G1 + 2 H2O → atorvastatin-acid + 2 D-glucuronate in the cytosol. atorvastatin-ether-glucuronide -G1 beta-glucuronidase, encoded by 1157475.3.1943_56.peg.
- atorvastatin-lactone-ether-glucuronide / G3 + H2O → atorvastatin-lactone + D-glucuronate in the cytosol. atorvastatin-lactone-ether-glucuronide / G3 beta-glucuronidase, encoded by 1157475.3.1943_56.peg.
- Bis-(P-Hydroxy-Phenyl)-Pyridyl-2-Methane Glucuronide + H2O → (Bis-(P-Hydroxyphenyl)-Pyridyl-2-Methane + D-glucuronate + H+ in the cytosol. Bis-(P-Hydroxy-Phenyl)-Pyridyl-2-Methane Glucuronide beta-glucuronidase, encoded by 1157475.3.1943_56.peg.
- BILR M10 + H2O → BILR 355 + D-glucuronate + H+ in the cytosol. BILR M10 beta-glucuronidase, encoded by 1157475.3.1943_56.peg.
- BILR M12 + H2O → BILR M7 + D-glucuronate + H+ in the cytosol. BILR M12 beta-glucuronidase, encoded by 1157475.3.1943_56.peg.
- BILR M15 + H2O → BILR M14 + D-glucuronate + H+ in the cytosol. BILR M15 beta-glucuronidase, encoded by 1157475.3.1943_56.peg.
- BILR M16 + H2O → BILR 355 + D-glucuronate + H+ in the cytosol. BILR M16 beta-glucuronidase, encoded by 1157475.3.1943_56.peg.
- Bosentan Glucuronide + H2O → Bosentan + D-glucuronate + H+ in the cytosol. Bosentan Glucuronide beta-glucuronidase, encoded by 1157475.3.1943_56.peg.
- Benzoic Acid Glucuronide + H2O → benzoate + D-glucuronate + H+ in the cytosol. Benzoic Acid Glucuronide beta-glucuronidase, encoded by 1157475.3.1943_56.peg.
- S-carboxy ibuprofen glucuronide + H2O → S-carboxy ibuprofen + D-glucuronate + H+ in the cytosol. S-carboxy ibuprofen beta-glucuronidase, encoded by 1157475.3.1943_56.peg.
- Carbamazepine Glucuronide + H2O → Carbamazepine + D-glucuronate in the cytosol. Carbamazepine Glucuronide beta-glucuronidase, encoded by 1157475.3.1943_56.peg.
- CD6168 Glucuronide + H2O → CD6168 + D-glucuronate + 2 H+ in the cytosol. CD6168 Glucuronide beta-glucuronidase, encoded by 1157475.3.1943_56.peg.
- Chloramphenicol 3-Glucuronide + H2O → Chloramphenicol + D-glucuronate in the cytosol. Chloramphenicol 3-Glucuronide beta-glucuronidase, encoded by 1157475.3.1943_56.peg.
- Chloramphenicol + H+ + NADPH ⇌ H2O + NADP+ + Nitrosochloramphenicol in the cytosol. Chloramphenicol Microbiota nitroreduction, encoded by 1157475.3.3059.peg.
- Carboxycelecoxib Glucuronide + H2O → Carboxycelecoxib + D-glucuronate + H+ in the cytosol. Carboxycelecoxib Glucuronide beta-glucuronidase, encoded by 1157475.3.1943_56.peg.
- Celecoxib Glucuronide + H2O → Celecoxib + D-glucuronate in the cytosol. Celecoxib Glucuronide beta-glucuronidase, encoded by 1157475.3.1943_56.peg.
- Clopidogrel Acyl-Beta-D-Glucuronide + H2O → Clopidogrel Carboxylic Acid + D-glucuronate in the cytosol. Clopidogrel Acyl-Beta-D-Glucuronide beta-glucuronidase, encoded by 1157475.3.1943_56.peg.
- cerivastatin-M1-glucuronide + H2O → cerivastatin-M1 + D-glucuronate in the cytosol. cerivastatin-M1-glucuronide beta-glucuronidase, encoded by 1157475.3.1943_56.peg.
- cerivastatin-M23-glucuronide + H2O → cerivastatin-M23 + D-glucuronate in the cytosol. cerivastatin-M23-glucuronide beta-glucuronidase, encoded by 1157475.3.1943_56.peg.
- Clonazepam + 3 H+ + 3 NADPH ⇌ 7-Aminoclonazepam + 2 H2O + 3 NADP+ in the cytosol. Clonazepam Microbiota nitroreduction, encoded by 1157475.3.3059.peg.
- Deaminated Amiodarone Glucuronide (M14) + H2O → Deaminated Amiodarone (M5) + D-glucuronate in the cytosol. Deaminated Amiodarone Glucuronide (M14) beta-glucuronidase, encoded by 1157475.3.1943_56.peg.
- Diclofenac Acyl Glucuronide + H2O → Diclofenac + D-glucuronate + H+ in the cytosol. Diclofenac Acyl Glucuronide beta-glucuronidase, encoded by 1157475.3.1943_56.peg.
- Di-N-Desethylamiodarone Glucuronide Conjugate (DDEA_Glc) + H2O → Di-N-Desethylamiodarone (DDEA) + D-glucuronate in the cytosol. Di-N-Desethylamiodarone Glucuronide Conjugate (DDEA_Glc) beta-glucuronidase, encoded by 1157475.3.1943_56.peg.
- Desmethylastemozole Glucuronide + H2O → Desmethylastemizole + D-glucuronate in the cytosol. Desmethylastemozole Glucuronide beta-glucuronidase, encoded by 1157475.3.1943_56.peg.
- Gemcitabine + H2O + H+ → 2,2-Difluorodeoxyuridine + Ammonium in the cytosol. Cytidine Deaminase (Gemcitabine), encoded by 1157475.3.60.peg.
- Digoxin 16-Glucuronide + H2O → Digoxin + D-glucuronate + H+ in the cytosol. Digoxin 16-Glucuronide beta-glucuronidase, encoded by 1157475.3.1943_56.peg.
- Deleobuvir Glucuronide + H2O → Deleobuvir + D-glucuronate + 2 H+ in the cytosol. Deleobuvir Glucuronide beta-glucuronidase, encoded by 1157475.3.1943_56.peg.
- Donepezil Metabolite M11 + H2O → 6-O-Desmethyldonepezil + D-glucuronate in the cytosol. Donepezil Metabolite M11 beta-glucuronidase, encoded by 1157475.3.1943_56.peg.
- Donepezil Metabolite M12 + H2O → 5-O-Desmethyl Donepezil + D-glucuronate in the cytosol. Donepezil Metabolite M12 beta-glucuronidase, encoded by 1157475.3.1943_56.peg.
- Donepezil Metabolite M13 + H2O → Donepezil Metabolite M9 + D-glucuronate in the cytosol. Donepezil Metabolite M13 beta-glucuronidase, encoded by 1157475.3.1943_56.peg.
- Donepezil Metabolite M14 + H2O → Donepezil Metabolite M9 + D-glucuronate in the cytosol. Donepezil Metabolite M14 beta-glucuronidase, encoded by 1157475.3.1943_56.peg.
- Etravarine Dihydroxylated Glucuronide + H2O → Etravarine Dihydroxylated (M4, M5, M6) + D-glucuronate + H+ in the cytosol. Etravarine Dihydroxylated Glucuronide beta-glucuronidase, encoded by 1157475.3.1943_56.peg.
- Dihydroxyvoriconazole Glucuronide + H2O → Dihydroxyvoriconazole + D-glucuronate + H+ in the cytosol. Dihydroxyvoriconazole Glucuronide beta-glucuronidase, encoded by 1157475.3.1943_56.peg.
- Dextrorphan O-Glucuronide + H2O → Dextrorphan + D-glucuronate + H+ in the cytosol. Dextrorphan O-Glucuronide beta-glucuronidase, encoded by 1157475.3.1943_56.peg.
- Efavirenz Glucuronide + H2O → Efavirenz + D-glucuronate + H+ in the cytosol. Efavirenz Glucuronide beta-glucuronidase, encoded by 1157475.3.1943_56.peg.
- Eltrombopag Glucuronide (M2) + H2O → Eltrombopag + D-glucuronate + H+ in the cytosol. Eltrombopag Glucuronide (M2) beta-glucuronidase, encoded by 1157475.3.1943_56.peg.
- Eltrombopag M4 (Glucuronide Conjugate) + H2O → D-glucuronate + H+ + Sb_Y (Intermediate Of M4) in the cytosol. Eltrombopag M4 (Glucuronide Conjugate) beta-glucuronidase, encoded by 1157475.3.1943_56.peg.
- 17beta-estradiol 3-glucosiduronic acid + H2O → Estradiol c + D-glucuronate + H+ in the cytosol. Estradiol-17-glucuronide beta-glucuronidase, encoded by 1157475.3.1943_56.peg.
- 16-Glucuronide-estriol + H2O → Estriol c + D-glucuronate + H+ in the cytosol. Estriol-16-glucuronide beta-glucuronidase, encoded by 1157475.3.1943_56.peg.
- estrone 3-glucosiduronic acid + H2O → Estrone cytosol + D-glucuronate + H+ in the cytosol. Estrone-3-glucuronide beta-glucuronidase, encoded by 1157475.3.1943_56.peg.
- Ezetimibe Glucuronide + H2O → Ezetimibe + D-glucuronate in the cytosol. Ezetimibe Glucuronide beta-glucuronidase, encoded by 1157475.3.1943_56.peg.
- fluvstatin-glucuronide + H2O → fluvastatin + D-glucuronate in the cytosol. fluvstatin-glucuronide beta-glucuronidase, encoded by 1157475.3.1943_56.peg.
- des-isopropyl-dihydro-fluvastatin-tetranor-glucuronide + H2O → des-isopropyl-dihydro-fluvastatin-tetranor + D-glucuronate in the cytosol. des-isopropyl-dihydro-fluvastatin-tetranor-glucuronide beta-glucuronidase, encoded by 1157475.3.1943_56.peg.
- Galantamine Glucuronide + H2O → D-glucuronate + Galantamine in the cytosol. Galantamine Glucuronide beta-glucuronidase, encoded by 1157475.3.1943_56.peg.
- Gemfibrozil 1-O-Beta-Glucuronide + H2O → D-glucuronate + Gemfibrozil + H+ in the cytosol. Gemfibrozil 1-O-Beta-Glucuronide beta-glucuronidase, encoded by 1157475.3.1943_56.peg.
- M3 Glucuronide + H2O → D-glucuronate + Gemfibrozil M3 (Benzoic Acid Metabolite) + H+ in the cytosol. M3 Glucuronide beta-glucuronidase, encoded by 1157475.3.1943_56.peg.
- M2 Glucuronide + H2O → D-glucuronate + Gemfibrozil M2 (Benzyl Alcohol Metabolite) + H+ in the cytosol. M2 Glucuronide beta-glucuronidase, encoded by 1157475.3.1943_56.peg.
- M1 Glucuronide + H2O → D-glucuronate + Gemfibrozil M1 (4-Ring Hydroxylated Metabolite) + H+ in the cytosol. M1 Glucuronide beta-glucuronidase, encoded by 1157475.3.1943_56.peg.
- glucuronide-thiomethyl-acetaminophen conjugate + H2O → D-glucuronate + thiomethyl-conjugate-acetaminophen in the cytosol. glucuronide-thiomethyl-acetaminophen conjugate beta-glucuronidase, encoded by 1157475.3.1943_56.peg.
- H2O + Hesperetin 3,7-Diglucuronide → D-glucuronate + Hesperetin 7-O-Glucuronide (Aglycone Of Hesperidin) in the cytosol. Hesperetin 3 7-Diglucuronide beta-glucuronidase, encoded by 1157475.3.1943_56.peg.
- H2O + Hesperetin 7-O-Glucuronide (Aglycone Of Hesperidin) → D-glucuronate + Hesperetin in the cytosol. Hesperetin 7-O-Glucuronide (Aglycone Of Hesperidin) beta-glucuronidase, encoded by 1157475.3.1943_56.peg.
- H2O + Hesperetin 3,7-Diglucuronide → D-glucuronate + Hesperetin 3-O-Glucuronide (Aglycone Of Hesperidin) in the cytosol. Hesperetin 3 7-Diglucuronide beta-glucuronidase, encoded by 1157475.3.1943_56.peg.
- H2O + Hesperetin 3-O-Glucuronide (Aglycone Of Hesperidin) → D-glucuronate + Hesperetin in the cytosol. Hesperetin 3-O-Glucuronide (Aglycone Of Hesperidin) beta-glucuronidase, encoded by 1157475.3.1943_56.peg.
- H2O + Hesperetin 3-O-Glucuronide 7-Sulfate → D-glucuronate + H+ + Hesperetin 7-O-Sulfate in the cytosol. Hesperetin 3-O-Glucuronide 7-Sulfate beta-glucuronidase, encoded by 1157475.3.1943_56.peg.
- H2O + Hesperetin 7-O-Glucuronide 3-Sulfate → D-glucuronate + H+ + Hesperetin 3-O-Sulfate in the cytosol. Hesperetin 7-O-Glucuronide 3-Sulfate beta-glucuronidase, encoded by 1157475.3.1943_56.peg.
- H2O + ibuprofen acyl glucuronide → D-glucuronate + H+ + ibuprofen-S in the cytosol. ibuprofen acyl glucuronide beta-glucuronidase, encoded by 1157475.3.1943_56.peg.
- H2O + Indomethacin Glucuronide → D-glucuronate + H+ + Indomethacin in the cytosol. Indomethacin Glucuronide beta-glucuronidase, encoded by 1157475.3.1943_56.peg.
- H2O + Indanyl Glucuronide M1 → D-glucuronate + H+ + Indinavir in the cytosol. Indanyl Glucuronide M1 beta-glucuronidase, encoded by 1157475.3.1943_56.peg.
- H2O + Isosorbide 5-Mononitrate 2-Beta-D-Glucuronide → D-glucuronate + Isosorbide 5-Mononitrate in the cytosol. Isosorbide 5-Mononitrate 2-Beta-D-Glucuronide beta-glucuronidase, encoded by 1157475.3.1943_56.peg.
- H2O + Ketoprofen Glucuronide → D-glucuronate + H+ + Ketoprofen (2-(3-Benzoylphenyl)Propionic Acid) in the cytosol. Ketoprofen Glucuronide beta-glucuronidase, encoded by 1157475.3.1943_56.peg.
- H2O + Losartan-N1-glucuronide → D-glucuronate + H+ + Losartan in the cytosol. Losartan-N1-glucuronide beta-glucuronidase, encoded by 1157475.3.1943_56.peg.
- H2O + Losartan-M4 (glucuronide derivative) → D-glucuronate + H+ + Losartan-E3174/ losartan-M6 in the cytosol. Losartan-M4 (glucuronide derivative) beta-glucuronidase, encoded by 1157475.3.1943_56.peg.
- H2O + Losartan-N2-glucuronide / Losartan-M7 → D-glucuronate + H+ + Losartan in the cytosol. Losartan-N2-glucuronide / Losartan-M7 beta-glucuronidase, encoded by 1157475.3.1943_56.peg.
- H2O + Midazolam-Glucuronide → D-glucuronate + H+ + Midazolam in the cytosol. Midazolam-glucuronide beta-glucuronidase, encoded by 1157475.3.1943_56.peg.
- H2O + Midazolam Glucuronide → D-glucuronate + Midazolam in the cytosol. Midazolam Glucuronide beta-glucuronidase, encoded by 1157475.3.1943_56.peg.
- H2O + Misonidazole Glucuronide → D-glucuronate + Misonidazole in the cytosol. Misonidazole Glucuronide beta-glucuronidase, encoded by 1157475.3.1943_56.peg.
- H2O + Morphine 3-Glucuronide → D-glucuronate + H+ + Morphine in the cytosol. Morphine 3-Glucuronide beta-glucuronidase, encoded by 1157475.3.1943_56.peg.
- H2O + Morphine 6-Glucuronide → D-glucuronate + H+ + Morphine in the cytosol. Morphine 6-Glucuronide beta-glucuronidase, encoded by 1157475.3.1943_56.peg.
- H2O + Metronidazole Beta-D-Glucuronide → D-glucuronate + Metronidazole in the cytosol. Metronidazole Beta-D-Glucuronide beta-glucuronidase, encoded by 1157475.3.1943_56.peg.
- H2O + Nisoldipine (M5) Glucuronide → D-glucuronate + H+ + Nisoldipine (M5) in the cytosol. Nisoldipine (M5) Glucuronide beta-glucuronidase, encoded by 1157475.3.1943_56.peg.
- H2O + H+ + Norverapamil Glucuronide → D-glucuronate + Norverapamil in the cytosol. Norverapamil Glucuronide beta-glucuronidase, encoded by 1157475.3.1943_56.peg.
- 3 H+ + 3 NADPH + Nitrazepam, Benzalin, Neozepam ⇌ 7-Amino Nitrozepam + 2 H2O + 3 NADP+ in the cytosol. Nitrazepam Microbiota nitroreduction, encoded by 1157475.3.3059.peg.
- N-Hydroxylated Phenacetin Glucuronide + H2O → N-Hydroxylated Phenacetin + D-glucuronate in the cytosol. N-Hydroxylated Phenacetin Glucuronide beta-glucuronidase, encoded by 1157475.3.1943_56.peg.
- H2O + O-Desmethylepigalantamine Glucuronide → D-glucuronate + O-Desmethylepigalantamine in the cytosol. O-Desmethylepigalantamine Glucuronide beta-glucuronidase, encoded by 1157475.3.1943_56.peg.
- H2O + O-Desmethylgalantamine Glucuronide → D-glucuronate + O-Desmethylgalantamine in the cytosol. O-Desmethylgalantamine Glucuronide beta-glucuronidase, encoded by 1157475.3.1943_56.peg.
- H2O + Etravarine Monohydroxylated Glucuronide (M7) → D-glucuronate + H+ + Etravarine Monohydroxylated (M1, M2, M3) in the cytosol. Etravarine Monohydroxylated Glucuronide (M7) beta-glucuronidase, encoded by 1157475.3.1943_56.peg.
- H2O + Phenobarbital O-Glucuronide → D-glucuronate + P-Hydroxyphenobarbital in the cytosol. Phenobarbital O-Glucuronide beta-glucuronidase, encoded by 1157475.3.1943_56.peg.
- H2O + 3-(3-Hydroxyphenyl)Propionate Glucuronide → D-glucuronate + p-hydroxyphenylpropionic acid in the cytosol. 3-(3-Hydroxyphenyl)Propionate Glucuronide beta-glucuronidase, encoded by 1157475.3.1943_56.peg.
- H2O + Phenacetin Glucuronide → N-Hydroxylated Phenacetin + D-glucuronate in the cytosol. Phenacetin Glucuronide beta-glucuronidase, encoded by 1157475.3.1943_56.peg.
- H2O + Probenecid Acyl Beta-D-Glucuronide → D-glucuronate + H+ + Probenecid in the cytosol. Probenecid Acyl Beta-D-Glucuronide beta-glucuronidase, encoded by 1157475.3.1943_56.peg.
- H2O + Prontosil Glucuronide → D-glucuronate + Prontosil in the cytosol. Prontosil Glucuronide beta-glucuronidase, encoded by 1157475.3.1943_56.peg.
- H2O + Propranolol Glucuronide → D-glucuronate + Propranolol in the cytosol. Propranolol Glucuronide beta-glucuronidase, encoded by 1157475.3.1943_56.peg.
- H2O + Paroxetine Mii Glucuronide → D-glucuronate + H+ + Paroxetine Mii in the cytosol. Paroxetine Mii Glucuronide beta-glucuronidase, encoded by 1157475.3.1943_56.peg.
- H2O + Paroxetine Mi Glucuronide → D-glucuronate + H+ + Paroxetine Mi in the cytosol. Paroxetine Mi Glucuronide beta-glucuronidase, encoded by 1157475.3.1943_56.peg.
- 2 H2O + pitavastatin-glucuronide → 2 D-glucuronate + 2 H+ + pitavastatin in the cytosol. pitavastatin-glucuronide beta-glucuronidase, encoded by 1157475.3.1943_56.peg.
- H2O + pravastatin glucuronide → D-glucuronate + pravastatin in the cytosol. pravastatin glucuronide beta-glucuronidase, encoded by 1157475.3.1943_56.peg.
- H2O + Lactam N-Glucuronide Of R406 → D-glucuronate + H+ + R406 in the cytosol. Lactam N-Glucuronide Of R406 beta-glucuronidase, encoded by 1157475.3.1943_56.peg.
- H2O + Glucuronide R529 → D-glucuronate + H+ + R529 in the cytosol. Glucuronide R529 beta-glucuronidase, encoded by 1157475.3.1943_56.peg.
- H2O + regorafenib-N-ß-glucuronide → D-glucuronate + H+ + Regorafenib in the cytosol. Regorafenib-glucuronide beta-glucuronidase, encoded by 1157475.3.1943_56.peg.
- H2O + Repaglinide Acyl-Beta-D-Glucuronide → D-glucuronate + H+ + Repaglinide in the cytosol. Repaglinide Acyl-Beta-D-Glucuronide beta-glucuronidase, encoded by 1157475.3.1943_56.peg.
- H2O + SKF 104557 Carbamyl Glucuronide → CO2 + D-glucuronate + H+ + SKF 104557 (N-Despropyl Ropinirole) in the cytosol. SKF 104557 Carbamyl Glucuronide beta-glucuronidase, encoded by 1157475.3.1943_56.peg.
- H2O + SKF 96990 Glucuronide → D-glucuronate + SKF 96990 in the cytosol. SKF 96990 Glucuronide beta-glucuronidase, encoded by 1157475.3.1943_56.peg.
- H2O + SKF 89124 Glucuronide → D-glucuronate + Hydroxy Ropinirole in the cytosol. SKF 89124 Glucuronide beta-glucuronidase, encoded by 1157475.3.1943_56.peg.
- 2 H2O + rosuvastatin-glucuronide → 2 D-glucuronate + 2 H+ + rosuvastatin in the cytosol. rosuvastatin-glucuronide beta-glucuronidase, encoded by 1157475.3.1943_56.peg.
- R-6-Hydroxywarfarin Glucuronate + H2O → R-6-Hydroxywarfarin + D-glucuronate + 2 H+ in the cytosol. R-6-Hydroxywarfarin Glucuronate beta-glucuronidase, encoded by 1157475.3.1943_56.peg.
- R-7-Hydroxy Warfarin Glucuronate + H2O → R-7-Hydroxywarfarin + D-glucuronate + 2 H+ in the cytosol. R-7-Hydroxy Warfarin Glucuronate beta-glucuronidase, encoded by 1157475.3.1943_56.peg.
- R-8-Hydroxywarfarin Glucuronate + H2O → R-8-Hydroxywarfarin + D-glucuronate + 2 H+ in the cytosol. R-8-Hydroxywarfarin Glucuronate beta-glucuronidase, encoded by 1157475.3.1943_56.peg.
- H2O + SCH 488128 → Ezetimibe + D-glucuronate in the cytosol. SCH 488128 beta-glucuronidase, encoded by 1157475.3.1943_56.peg.
- H2O + SCH 57871 Glucuronide → D-glucuronate + SCH 57871 in the cytosol. SCH 57871 Glucuronide beta-glucuronidase, encoded by 1157475.3.1943_56.peg.
- H2O + Nw 1689 Acyl Glucuronide → D-glucuronate + H+ + Nw 1689 (N-Dealkylated Safinamide) in the cytosol. Nw 1689 Acyl Glucuronide beta-glucuronidase, encoded by 1157475.3.1943_56.peg.
- H2O + Sulfathiazole Glucuronide → D-glucuronate + Sulfathiazole in the cytosol. Sulfathiazole Glucuronide beta-glucuronidase, encoded by 1157475.3.1943_56.peg.
- H2O + simvastatin-acyl-glucuronide → D-glucuronate + H+ + simvastatin dihydroxy acid form in the cytosol. simvastatin-acyl-glucuronide beta-glucuronidase, encoded by 1157475.3.1943_56.peg.
- H2O + 2-Sulfamoylacetylphenol Glucuronide → D-glucuronate + H+ + 2-Sulfamoylacetylphenol in the cytosol. 2-Sulfamoylacetylphenol Glucuronide beta-glucuronidase, encoded by 1157475.3.1943_56.peg.
- H2O + SN38 glucuronide → D-glucuronate + H+ + SN-38 in the cytosol. SN38 glucuronide beta-glucuronidase, encoded by 1157475.3.1943_56.peg.
- H2O + Sulfinpyrazone Glucuronide → D-glucuronate + Sulfinpyrazone in the cytosol. Sulfinpyrazone Glucuronide beta-glucuronidase, encoded by 1157475.3.1943_56.peg.
- H2O + Sulfinpyrazone Sulfone Glucuronide → D-glucuronate + Sulfinpyrazone Sulfone in the cytosol. Sulfinpyrazone Sulfone Glucuronide beta-glucuronidase, encoded by 1157475.3.1943_56.peg.
- H2O + Sitagliptin M3 (Ether Glucuronide Conjugate Of A Hydroxylated Derivative) → D-glucuronate + Sitagliptin in the cytosol. Sitagliptin M3 (Ether Glucuronide Conjugate Of A Hydroxylated Derivative) beta-glucuronidase, encoded by 1157475.3.1943_56.peg.
- H2O + H+ + Sitagliptin M4 (N-Carbomyl Glucuronide Conjugate) → CO2 + D-glucuronate + Sitagliptin in the cytosol. Sitagliptin M4 (N-Carbomyl Glucuronide Conjugate) beta-glucuronidase, encoded by 1157475.3.1943_56.peg.
- S-4-Hydroxywarfarin Glucuronate + H2O → S-4-Hydroxywarfarin + D-glucuronate + 2 H+ in the cytosol. S-4-Hydroxywarfarin Glucuronate beta-glucuronidase, encoded by 1157475.3.1943_56.peg.
- S-6-Hydroxywarfarin Glucuronate + H2O → S-6-Hydroxywarfarin + D-glucuronate + 2 H+ in the cytosol. S-6-Hydroxywarfarin Glucuronate beta-glucuronidase, encoded by 1157475.3.1943_56.peg.
- H2O + N-(2-Methyl-3-Chlorophenyl)-Anthranilic Acid → D-glucuronate + H+ + Tolfenamic Acid in the cytosol. N-(2-Methyl-3-Chlorophenyl)-Anthranilic Acid beta-glucuronidase, encoded by 1157475.3.1943_56.peg.
- H2O + Troglitazone Glucuronide → D-glucuronate + Troglitazone in the cytosol. Troglitazone Glucuronide beta-glucuronidase, encoded by 1157475.3.1943_56.peg.
- H2O + N-(2-Hydroxymethyl-3-Chlorophenyl)-Anthranilic Acid → D-glucuronate + H+ + Tolfenamic Acid 2 in the cytosol. N-(2-Hydroxymethyl-3-Chlorophenyl)-Anthranilic Acid beta-glucuronidase, encoded by 1157475.3.1943_56.peg.
- H2O + N-(2-Hydroxymethyl-3-Chloro-4-Hydroxyphenyl)-Anthranilic Acid → D-glucuronate + H+ + Tolfenamic Acid 2A in the cytosol. N-(2-Hydroxymethyl-3-Chloro-4-Hydroxyphenyl)-Anthranilic Acid beta-glucuronidase, encoded by 1157475.3.1943_56.peg.
- H2O + N-(2-Formyl-3-Chlorophenyl) Anthranilic Acid → D-glucuronate + H+ + Tolfenamic Acid 3 in the cytosol. N-(2-Formyl-3-Chlorophenyl) Anthranilic Acid beta-glucuronidase, encoded by 1157475.3.1943_56.peg.
- H2O + Tolfenamic Acid M4A → D-glucuronate + H+ + Tolfenamic Acid 1A in the cytosol. Tolfenamic Acid M4A beta-glucuronidase, encoded by 1157475.3.1943_56.peg.
- H2O + N-(2-Methyl-3- Chloro-4-Hydroxyphenyl)-Anthranilic Acid → D-glucuronate + H+ + Tolfenamic Acid 1A in the cytosol. N-(2-Methyl-3- Chloro-4-Hydroxyphenyl)-Anthranilic Acid beta-glucuronidase, encoded by 1157475.3.1943_56.peg.
- H2O + Tolfenamic Acid M5A → D-glucuronate + Tolfenamic Acid 1B in the cytosol. Tolfenamic Acid M5A beta-glucuronidase, encoded by 1157475.3.1943_56.peg.
- H2O + Tolfenamic Acid M5B → D-glucuronate + N-(2-Methyl-3-Chloro-5-Hydroxyphenyl)-Anthranilic Acid in the cytosol. Tolfenamic Acid M5B beta-glucuronidase, encoded by 1157475.3.1943_56.peg.
- H2O + N-(2-Methyl-3-Chloro-5-Hydroxyphenyl)-Anthranilic Acid → D-glucuronate + H+ + Tolfenamic Acid 1B in the cytosol. N-(2-Methyl-3-Chloro-5-Hydroxyphenyl)-Anthranilic Acid beta-glucuronidase, encoded by 1157475.3.1943_56.peg.
- H2O + N-(2-Carboxy-3-Chlorophenyl)-Anthranilic Acid → D-glucuronate + H+ + Tolfenamic Acid 4 in the cytosol. N-(2-Carboxy-3-Chlorophenyl)-Anthranilic Acid beta-glucuronidase, encoded by 1157475.3.1943_56.peg.
- H2O + N-(2-Methyl-3-Chloro-4-Metoxyphenyl)-Anthranilic Acid → D-glucuronate + H+ + Tolfenamic Acid 1X in the cytosol. N-(2-Methyl-3-Chloro-4-Metoxyphenyl)-Anthranilic Acid beta-glucuronidase, encoded by 1157475.3.1943_56.peg.
- H2O + Telmisartan Glucuronide → D-glucuronate + H+ + Telmisartan in the cytosol. Telmisartan Glucuronide beta-glucuronidase, encoded by 1157475.3.1943_56.peg.
- H2O + Tolcapone N-Acetyl Amino Glucuronide → D-glucuronate + Tolcapone N-Acetyl Amino Metabolite in the cytosol. Tolcapone N-Acetyl Amino Glucuronide beta-glucuronidase, encoded by 1157475.3.1943_56.peg.
- H2O + Tolcapone Amine Glucuronide → D-glucuronate + Tolcapone Amine Derivative in the cytosol. Tolcapone Amine Glucuronide beta-glucuronidase, encoded by 1157475.3.1943_56.peg.
- H2O + Tolcapone 3-Beta-D-Glucuronide → D-glucuronate + Tolcapone in the cytosol. Tolcapone 3-Beta-D-Glucuronide beta-glucuronidase, encoded by 1157475.3.1943_56.peg.
- H2O + Tempol 1-O-Glucuronide And 4-O-Glucoside → D-glucuronate + H+ + Tempol 4-O-Glucoside in the cytosol. Tempol 1-O-Glucuronide And 4-O-Glucoside beta-glucuronidase, encoded by 1157475.3.1943_56.peg.
- H2O + Tempol 4-O-Glucuronide → D-glucuronate + H+ + Tempol Hydroxylamine in the cytosol. Tempol 4-O-Glucuronide beta-glucuronidase, encoded by 1157475.3.1943_56.peg.
- H2O + thiomethyl-sulphoxide-acetaminophen-glucuronide → D-glucuronate + thiomethyl-sulphoxide-conjugate-acetaminophen in the cytosol. thiomethyl-sulphoxide-acetaminophen-glucuronide beta-glucuronidase, encoded by 1157475.3.1943_56.peg.
- 2 S-Adenosyl-L-homocysteine + Eltrombopag M3 (Glucuronide Conjugate) + 4 H+ + 2 NADH → 2 S-Adenosyl-L-methionine + D-glucuronate + 2 NAD+ + Sb-611855 (Intermediate Of M3) in the cytosol. Eltrombopag M3 (Glucuronide Conjugate) beta-glucuronidase, encoded by 1157475.3.1943_56.peg.
- S-Adenosyl-L-methionine + glucuronide-conjugate of 3-methoxy-acetaminophen + H2O → 3-methoxy-acetaminophen + S-Adenosyl-L-homocysteine + D-glucuronate + H+ in the cytosol. glucuronide-conjugate of 3-methoxy-acetaminophen beta-glucuronidase, encoded by 1157475.3.1943_56.peg.

Genes: 1157475.3.1943_56.peg, 1157475.3.3059.peg, 1157475.3.60.peg